One subsystem of Lactobacillus plantarum strain Nizo2741 (Tjmoutinho/Lactobacillus), a genome-scale metabolic model of Lactiplantibacillus plantarum: 17 reactions and 4 genes.
The model file names no subsystems; reactions are grouped by the subsystem or pathway that their identifiers have in BiGG, VMH, KEGG or MetaCyc, so a group may be only a fragment of its pathway.

- ATP + L-Glutamate + tRNA-Glu => PPi + AMP + H+ + L-Glutamyl-tRNA-Glu in the cytosol. L-Glutamate:tRNA(Glu) ligase (AMP-forming) (EC 6.1.1.17, 6.1.1.24), encoded by 1590_._208_._peg_._701.
- 2 H+ + Cobalt-precorrin 8 <=> Cobyrinate in the cytosol. precorrin-8X methylmutase (EC 5.4.1.2, 5.4.99.60), encoded by 1590_._208_._peg_._1371.
- 3 H+ + Precorrin 8 <=> Hydrogenobyrinate in the cytosol. Precorrin 8X 11,12-methylmutase (EC 5.4.1.2, 5.4.99.61), encoded by 1590_._208_._peg_._1371.
- Protoporphyrin + Fe2+ <=> Heme + 2 H+ in the cytosol. protoheme ferro-lyase (protoporphyrin-forming) (EC 4.99.1.1), encoded by 1590_._208_._peg_._1721.
- ATP + H+ + Cobinamide => Triphosphate + Adenosyl cobinamide in the cytosol. ATP:cobinamide Cobeta-adenosyltransferase (EC 2.5.1.17), no gene assigned.
- ATP + Adenosyl cobinamide <=> ADP + H+ + Adenosyl cobinamide phosphate in the cytosol. Adenosyl cobinamide kinase (EC 2.7.1.156), encoded by 1590_._208_._peg_._2490.
- GTP + Adenosyl cobinamide <=> GDP + H+ + Adenosyl cobinamide phosphate in the cytosol. rxn04413 (EC 2.7.1.156), encoded by 1590_._208_._peg_._2490.
- GTP + Adenosyl cobinamide phosphate => PPi + H+ + Adenosylcobinamide-GDP in the cytosol. Adenosyl cobinamide phosphate guanyltransferase (EC 2.7.7.62), no gene assigned.
- alpha-Ribazole + Adenosylcobinamide-GDP => H+ + GMP + Calomide in the cytosol. Adenosylcobalamin 5'-phosphate synthase (EC 2.7.8.26), no gene assigned.
- 6 H2O + 2 Protoporphyrin => 3 O2 + 2 ProtoporphyrinogenIX in the cytosol. Protoporphyrinogen-IX:oxygen oxidoreductase (EC 1.3.3.4), no gene assigned.
- 2 H2O + 2 CO2 + ProtoporphyrinogenIX => O2 + 2 H+ + CoproporphyrinogenIII in the cytosol. Coproporphyrinogen:oxygen oxidoreductase(decarboxylating) (EC 1.3.3.3), no gene assigned.
- 4 CO2 + CoproporphyrinogenIII => 4 H+ + UroporphyrinogenIII in the cytosol. Uroporphyrinogen-III carboxy-lyase (EC 4.1.1.37), no gene assigned.
- 2 S-Adenosyl-L-methionine + UroporphyrinogenIII => 2 S-Adenosyl-homocysteine + H+ + Precorrin 2 in the cytosol. S-Adenosyl-L-methionine:uroporphyrin-III C-methyltransferase (EC 2.1.1.107), no gene assigned.
- NAD + Precorrin 2 => NADH + 2 H+ + Sirohydrochlorin in the cytosol. S-Adenosyl-L-methionine:uroporphyrin-III C-methyltransferase (EC 1.3.1.76), no gene assigned.
- Sirohydrochlorin + Fe2+ => 2 H+ + Siroheme in the cytosol. S-Adenosyl-L-methionine:uroporphyrin-III C-methyltransferase (EC 4.99.1.4), no gene assigned.
- Nicotinate ribonucleotide + Dimethylbenzimidazole => H+ + Niacin + alpha-Ribazole 5'-phosphate in the cytosol. Nicotinate-nucleotide:dimethylbenzimidazole phospho-D-ribosyltransferase (EC 2.4.2.21), no gene assigned.
- H2O + alpha-Ribazole 5'-phosphate => Phosphate + alpha-Ribazole in the cytosol. alpha-ribazole 5-phosphate phosphatase (EC 3.1.3.73), no gene assigned.

Genes: 1590_._208_._peg_._701, 1590_._208_._peg_._2490, 1590_._208_._peg_._1371, 1590_._208_._peg_._1721

Subsystem: Porphyrin and chlorophyll metabolism